Path2Models BMID000000140405: Carbon fixation pathways in prokaryotes
Organism: Rickettsia bellii (strain RML369-C)
21 reactions and 34 genes.
The model assigns no subsystems; reactions are grouped by the KEGG pathway of their KEGG reaction, so a group may be only a fragment of its pathway. Arrows are two-way because the pipeline did not curate directions.

1. Succinate:CoA ligase (ADP-forming) (MNXR4958_i), EC 6.2.1.4, 6.2.1.5
   ADP + phosphate + succinyl-CoA(5-) ⇌ CoA + succinate(2-) + ATP  (intracellular)
   Genes: RBE_1227 or RBE_1228
   KEGG R00405

2. Succinate:(acceptor) oxidoreductase (MNXR55430_i), EC 1.3.5.1, 1.3.99.1
   H(+) + succinate(2-) + FAD ⇌ H(+) + FADH2 + fumarate(2-)  (intracellular)
   Genes: RBE_1164 or RBE_1167 or RBE_1168 or RBE_1390
   KEGG R00408

3. (S)-malate hydro-lyase (fumarate-forming) (MNXR2338_i), EC 4.2.1.2
   H2O + fumarate(2-) ⇌ (S)-malate  (intracellular)
   Genes: RBE_1067 or MetaCyc_GJCY_1099_MONOMER
   KEGG R01082

4. (S)-malate:NAD+ oxidoreductase (MNXR3464_i), EC 1.1.1.299, 1.1.1.37, 1.1.1.38
   H(+) + NADH(2-) + oxaloacetate ⇌ NAD(+) + (S)-malate  (intracellular)
   Genes: RBE_0644 or MetaCyc_GJCY_663_MONOMER
   KEGG R00342

5. succinyl-CoA:malate CoA-transferase (MNXR14596_i), EC 2.8.3.-
   succinyl-CoA(5-) + (S)-malate ⇌ (S)-malyl-CoA + succinate(2-)  (intracellular)
   Genes: RBE_1227 or RBE_1228
   KEGG R00406

6. 5-methyltetrahydrofolate:NAD+ oxidoreductase (MNXR3644_i), EC 1.5.1.20
   H(+) + NADH(2-) + (6R)-5,10-methylenetetrahydrofolate ⇌ 5-methyltetrahydrofolate(2-) + NAD(+)  (intracellular)
   KEGG R07168

7. isocitrate hydro-lyase (cis-aconitate-forming) (MNXR30609_i), EC 4.2.1.3
   H2O + cis-aconitate(3-) ⇌ isocitrate(3-)  (intracellular)
   Genes: RBE_0098
   KEGG R01900

8. Isocitrate:NADP+ oxidoreductase (decarboxylating) (MNXR31729_i), EC 1.1.1.42
   CO(2) + 2-oxoglutarate + NADPH ⇌ NADP(+) + isocitrate(3-)  (intracellular)
   Genes: RBE_0289
   KEGG R00267

9. 5,10-methylenetetrahydrofolate:NADP+ oxidoreductase (MNXR3642_i), EC 1.5.1.5
   (6R)-5,10-methylenetetrahydrofolate + NADP(+) ⇌ (6R)-5,10-methenyltetrahydrofolate + NADPH  (intracellular)
   Genes: RBE_0983 or MetaCyc_GJCY_1008_MONOMER
   KEGG R01220

10. 5,10-Methenyltetrahydrofolate 5-hydrolase (decyclizing) (MNXR3641_i), EC 3.5.4.9, 6.3.4.3
   H2O + (6R)-5,10-methenyltetrahydrofolate ⇌ H(+) + 10-formyltetrahydrofolate(2-)  (intracellular)
   Genes: RBE_0983 or MetaCyc_GJCY_1008_MONOMER
   KEGG R01655

11. Formate:tetrahydrofolate ligase (ADP-forming) (MNXR2319_i), EC 3.5.4.9, 6.3.4.3
   ATP + formate + (6S)-5,6,7,8-tetrahydrofolate ⇌ 10-formyltetrahydrofolate(2-) + ADP + phosphate  (intracellular)
   KEGG R00943

12. citrate hydro-lyase (cis-aconitate-forming) (MNXR443_i), EC 4.2.1.3, 4.2.1.4
   H2O + cis-aconitate(3-) ⇌ citrate  (intracellular)
   Genes: RBE_0098 or MetaCyc_GJCY_100_MONOMER
   KEGG R01325

13. acetyl-CoA:oxaloacetate C-acetyltransferase [(pro-S)-carboxymethyl-forming, ADP-phosphorylating] (MNXR389_i), EC 2.3.3.8, 4.1.3.6
   CoA + citrate + ATP ⇌ acetyl-CoA(4-) + oxaloacetate + ADP + phosphate  (intracellular)
   Genes: RBE_1325
   KEGG R00352

14. Acetyl-CoA:acetyl-CoA C-acetyltransferase (MNXR341_i), EC 2.3.1.16, 2.3.1.9
   CoA + acetoacetyl-CoA(4-) ⇌ 2 acetyl-CoA(4-)  (intracellular)
   Genes: RBE_0139
   KEGG R00238

15. acetyl-CoA:phosphate acetyltransferase (MNXR4502_i), EC 2.3.1.8
   CoA + acetyl phosphate(2-) ⇌ acetyl-CoA(4-) + phosphate  (intracellular)
   Genes: RBE_1210 or RBE_1211 or MetaCyc_GJCY_1247_MONOMER or MetaCyc_GJCY_1248_MONOMER
   KEGG R00230

16. pyruvate:ferredoxin 2-oxidoreductase (CoA-acetylating) (MNXR56605_i), EC 1.2.7.-, 1.2.7.1
   H(+) + CO(2) + reduced ferredoxin + acetyl-CoA(4-) ⇌ CoA + oxidized ferredoxin + pyruvate  (intracellular)
   Genes: RBE_0091 or RBE_0259 or RBE_0260 or RBE_0300 or RBE_0578
   KEGG R01196

17. 2-oxoglutarate:ferredoxin oxidoreductase (decarboxylating) (MNXR3972_i), EC 1.2.7.3
   2 H(+) + CO(2) + 2 reduced ferredoxin + succinyl-CoA(5-) ⇌ CoA + 2 oxidized ferredoxin + 2-oxoglutarate  (intracellular)
   Genes: RBE_0091 or RBE_0578 or RBE_1098 or RBE_1099
   KEGG R01197

18. ATP:pyruvate,phosphate phosphotransferase (MNXR4389_i), EC 2.7.9.1
   pyruvate + ATP + phosphate ⇌ H(+) + diphosphate(3-) + AMP + phosphoenolpyruvate  (intracellular)
   Genes: RBE_1205 or MetaCyc_GJCY_1242_MONOMER
   KEGG R00206

19. ATP:pyruvate,water phosphotransferase (MNXR4414_i), EC 2.7.9.2
   H2O + pyruvate + ATP ⇌ 2 H(+) + AMP + phosphoenolpyruvate + phosphate  (intracellular)
   Genes: MetaCyc_GJCY_1242_MONOMER
   KEGG R00199

20. Propanoyl-CoA:carbon-dioxide ligase (ADP-forming) (MNXR4384_i), EC 6.4.1.3
   H(+) + (S)-methylmalonyl-CoA(5-) + ADP + phosphate ⇌ ATP + bicarbonate + propionyl-CoA(4-)  (intracellular)
   Genes: RBE_0467 or RBE_0469
   KEGG R01859

21. ATP:acetate phosphotransferase (MNXR390_i), EC 2.7.2.1, 2.7.2.15
   acetyl phosphate(2-) + ADP ⇌ acetate + ATP  (intracellular)
   Genes: RBE_1212 or MetaCyc_GJCY_1249_MONOMER
   KEGG R00315